# Cardiolipin Biosynthesis CL(8:0/i-13:0/i-15:0/i-16:0) (SMP0433035)

Organism: Mus musculus
Category: Metabolite Pathway / Metabolic

## Description
Cardiolipin (CL) is an important component of the inner mitochondrial membrane where it constitutes about 20% of the total lipid composition. It is essential for the optimal function of numerous enzymes that are involved in mitochondrial energy metabolism (Wikipedia). Cardiolipin biosynthesis occurs mainly in the mitochondria, but there also exists an alternative synthesis route for CDP-diacylglycerol that takes place in the endoplasmic reticulum. This second route may supplement this pathway. All membrane-localized enzymes are coloured dark green in the image. First, dihydroxyacetone phosphate (or glycerone phosphate) from glycolysis is used by the cytosolic enzyme glycerol-3-phosphate dehydrogenase [NAD(+)] to synthesize sn-glycerol 3-phosphate. Second, the mitochondrial outer membrane enzyme glycerol-3-phosphate acyltransferase esterifies an acyl-group to the sn-1 position of sn-glycerol 3-phosphate to form 1-acyl-sn-glycerol 3-phosphate (lysophosphatidic acid or LPA). Third, the enzyme 1-acyl-sn-glycerol-3-phosphate acyltransferase converts LPA into phosphatidic acid (PA or 1,2-diacyl-sn-glycerol 3-phosphate) by esterifying an acyl-group to the sn-2 position of the glycerol backbone. PA is then transferred to the inner mitochondrial membrane to continue cardiolipin synthesis. Fourth, magnesium-dependent phosphatidate cytidylyltransferase catalyzes the conversion of PA into CDP-diacylglycerol. Fifth, CDP-diacylglycerol--glycerol-3-phosphate 3-phosphatidyltransferase synthesizes phosphatidylglycerophosphate (PGP). Sixth, phosphatidylglycerophosphatase and protein-tyrosine phosphatase dephosphorylates PGP to form phosphatidylglycerol (PG). Last, cardiolipin synthase catalyzes the synthesis of cardiolipin by transferring a phosphatidyl group from a second CDP-diacylglycerol to PG. It requires a divalent metal cation cofactor.

## References
PMID 3027100, PMID 3755721, PMID 3015943, PMID 1721057, PMID 16682971, PMID 16141072